bin59.mdl (vicru93/Community-scale-metabolic-modelling-in-AD): Galactose metabolism
Organism: an organism or community that the file does not name
20 reactions and 20 genes.
The model file names no subsystems; reactions are grouped by the subsystem or pathway that their identifiers have in BiGG, VMH, KEGG or MetaCyc, so a group may be only a fragment of its pathway.

1. UTP:D-Tagatose 6-phosphate 1-phosphotransferase, EC 2.7.1.11
   UTP + D-Tagatose 6-phosphate => UDP + H+ + D-Tagatose 1,6-biphosphate  (cytosol)
   Genes: bin59.fa_assembly.RAST.CDS.242_mRNA and bin59.fa_assembly.RAST.CDS.242
   KEGG R03238; MetaNetX MNXR108040

2. ATP:D-tagatose-6-phosphate 1-phosphotransferase, EC 2.7.1.144, 2.7.1.56, 2.7.1.11
   ATP + D-Tagatose 6-phosphate <=> ADP + H+ + D-Tagatose 1,6-biphosphate  (cytosol)
   Genes: bin59.fa_assembly.RAST.CDS.242_mRNA and bin59.fa_assembly.RAST.CDS.242
   Rhea 12423, 12421; KEGG R03236; MetaNetX MNXR102509

3. ITP:D-Tagatose 6-phosphate 1-phosphotransferase, EC 2.7.1.11
   ITP + D-Tagatose 6-phosphate <=> H+ + IDP + D-Tagatose 1,6-biphosphate  (cytosol)
   Genes: bin59.fa_assembly.RAST.CDS.242_mRNA and bin59.fa_assembly.RAST.CDS.242
   KEGG R03239; MetaNetX MNXR108041

4. 3-O-alpha-D-Galactosyl-1D-myo-inositol galactohydrolase, EC 3.2.1.22
   H2O + Galactinol <=> Galactose + L-Inositol  (cytosol)
   Genes: bin59.fa_assembly.RAST.CDS.899_mRNA and bin59.fa_assembly.RAST.CDS.683 and bin59.fa_assembly.RAST.CDS.899 and bin59.fa_assembly.RAST.CDS.683_mRNA
   KEGG R01194, R06093; MetaNetX MNXR99984

5. Epimelibiose galactohydrolase, EC 3.2.1.22
   H2O + Epimelibiose <=> Galactose + D-Mannose  (cytosol)
   Genes: bin59.fa_assembly.RAST.CDS.899_mRNA and bin59.fa_assembly.RAST.CDS.683 and bin59.fa_assembly.RAST.CDS.899 and bin59.fa_assembly.RAST.CDS.683_mRNA
   KEGG R06142, R01329; MetaNetX MNXR97918

6. melibiose galactohydrolase, EC 3.2.1.22
   H2O + Melibiose <=> D-Glucose + Galactose  (cytosol)
   Genes: bin59.fa_assembly.RAST.CDS.899_mRNA and bin59.fa_assembly.RAST.CDS.683 and bin59.fa_assembly.RAST.CDS.899 and bin59.fa_assembly.RAST.CDS.683_mRNA
   Rhea 28666; KEGG R01101, R06091; MetaNetX MNXR97317, MNXR140007

7. Galactosylglycerol galactohydrolase, EC 3.2.1.22
   H2O + Galactosylglycerol <=> Glycerol + Galactose  (cytosol)
   Genes: bin59.fa_assembly.RAST.CDS.899_mRNA and bin59.fa_assembly.RAST.CDS.683 and bin59.fa_assembly.RAST.CDS.899 and bin59.fa_assembly.RAST.CDS.683_mRNA
   KEGG R01104; MetaNetX MNXR100115, MNXR138478

8. ATP:D-galactose 1-phosphotransferase, EC 2.7.1.6
   ATP + Galactose => ADP + H+ + D-Galactose 1-phosphate  (cytosol)
   Genes: bin59.fa_assembly.RAST.CDS.1741_mRNA and bin59.fa_assembly.RAST.CDS.1741
   KEGG R01092; MetaNetX MNXR99985

9. UTP:alpha-D-galactose-1-phosphate uridylyltransferase, EC 2.7.7.10
   UTP + D-Galactose 1-phosphate => PPi + UDP-galactose  (cytosol)
   Genes: bin59.fa_assembly.RAST.CDS.1742 and bin59.fa_assembly.RAST.CDS.1742_mRNA
   KEGG R00502; MetaNetX MNXR138471, MNXR100014

10. UDPglucose 4-epimerase, EC 5.1.3.2
   UDP-glucose <=> UDP-galactose  (cytosol)
   Genes: bin59.fa_assembly.RAST.CDS.517_mRNA and bin59.fa_assembly.RAST.CDS.517
   Rhea 22171; KEGG R00291; MetaNetX MNXR138907, MNXR105057

11. UDPglucose:alpha-D-galactose-1-phosphate uridylyltransferase, EC 2.7.7.12
   UDP-glucose + D-Galactose 1-phosphate <=> UDP-galactose + Glucose-1-phosphate  (cytosol)
   Genes: bin59.fa_assembly.RAST.CDS.1742 and bin59.fa_assembly.RAST.CDS.1742_mRNA
   KEGG R00955; MetaNetX MNXR138916, MNXR105090

12. ATP:D-galactose 1-phosphotransferase, EC 2.7.1.6
   ATP + alpha-D-Galactose <=> ADP + H+ + D-Galactose 1-phosphate  (cytosol)
   Genes: bin59.fa_assembly.RAST.CDS.1741_mRNA and bin59.fa_assembly.RAST.CDS.1741
   Rhea 13556; KEGG R01092

13. Melibiitol galactohydrolase, EC 3.2.1.22
   H2O + Melibiitol <=> Galactose + Sorbitol  (cytosol)
   Genes: bin59.fa_assembly.RAST.CDS.899_mRNA and bin59.fa_assembly.RAST.CDS.683 and bin59.fa_assembly.RAST.CDS.899 and bin59.fa_assembly.RAST.CDS.683_mRNA
   KEGG R02926; MetaNetX MNXR101463

14. D-galactose 1-epimerase
   Galactose <=> alpha-D-Galactose  (cytosol)
   Genes: bin59.fa_assembly.RAST.CDS.605 and bin59.fa_assembly.RAST.CDS.605_mRNA
   KEGG R10619; MetaNetX MNXR113944

15. Lactose galactohydrolase, EC 3.2.1.108, 3.2.1.23
   H2O + LACT <=> Galactose + ALPHA-D-GLUCOSE  (cytosol)
   Genes: bin59.fa_assembly.RAST.CDS.361 and bin59.fa_assembly.RAST.CDS.686_mRNA and bin59.fa_assembly.RAST.CDS.686 and bin59.fa_assembly.RAST.CDS.361_mRNA
   KEGG R01678, R06098; MetaNetX MNXR101023

16. CTP:D-Tagatose 6-phosphate 1-phosphotransferase, EC 2.7.1.11
   CTP + D-Tagatose 6-phosphate => H+ + CDP + D-Tagatose 1,6-biphosphate  (cytosol)
   Genes: bin59.fa_assembly.RAST.CDS.242_mRNA and bin59.fa_assembly.RAST.CDS.242
   KEGG R03237; MetaNetX MNXR108039

17. N-Acetyl-D-galactosamine 6-phosphate amidohydrolase, EC 3.5.1.25
   H2O + N-Acetyl-D-galactosamine 6-phosphate <=> Acetate + D-Galactosamine 6-phosphate  (cytosol)
   Genes: bin59.fa_assembly.RAST.CDS.264_mRNA and bin59.fa_assembly.RAST.CDS.264
   Rhea 18150, 18152; KEGG R05168; MetaNetX MNXR109369

18. a-galactosidase (stachyose), EC 3.2.1.22
   H2O + Stachyose => Galactose + Melitose  (cytosol)
   Genes: bin59.fa_assembly.RAST.CDS.899_mRNA and bin59.fa_assembly.RAST.CDS.683 and bin59.fa_assembly.RAST.CDS.899 and bin59.fa_assembly.RAST.CDS.683_mRNA
   KEGG R06152, R03634; MetaNetX MNXR100010

19. Raffinose galactohydrolase, EC 3.2.1.22
   H2O + Melitose => Sucrose + Galactose  (cytosol)
   Genes: bin59.fa_assembly.RAST.CDS.899_mRNA and bin59.fa_assembly.RAST.CDS.683 and bin59.fa_assembly.RAST.CDS.899 and bin59.fa_assembly.RAST.CDS.683_mRNA
   KEGG R06070, R01103; MetaNetX MNXR103419

20. rxn03838, EC 3.2.1.22
   H2O + Manninotriose => Galactose + Melibiose  (cytosol)
   Genes: bin59.fa_assembly.RAST.CDS.899_mRNA and bin59.fa_assembly.RAST.CDS.683 and bin59.fa_assembly.RAST.CDS.899 and bin59.fa_assembly.RAST.CDS.683_mRNA
   KEGG R05549, R06096; MetaNetX MNXR101747

Genes: bin59.fa_assembly.RAST.CDS.242_mRNA, bin59.fa_assembly.RAST.CDS.242, bin59.fa_assembly.RAST.CDS.899_mRNA, bin59.fa_assembly.RAST.CDS.683, bin59.fa_assembly.RAST.CDS.899, bin59.fa_assembly.RAST.CDS.683_mRNA, bin59.fa_assembly.RAST.CDS.517_mRNA, bin59.fa_assembly.RAST.CDS.517, bin59.fa_assembly.RAST.CDS.1742, bin59.fa_assembly.RAST.CDS.1742_mRNA, bin59.fa_assembly.RAST.CDS.264_mRNA, bin59.fa_assembly.RAST.CDS.264, bin59.fa_assembly.RAST.CDS.1741_mRNA, bin59.fa_assembly.RAST.CDS.1741, bin59.fa_assembly.RAST.CDS.605, bin59.fa_assembly.RAST.CDS.605_mRNA, bin59.fa_assembly.RAST.CDS.361, bin59.fa_assembly.RAST.CDS.686_mRNA, bin59.fa_assembly.RAST.CDS.686, bin59.fa_assembly.RAST.CDS.361_mRNA